# Metabolic pathways - Helicoverpa zea (corn earworm) (part 1 of 10)
KEGG pathway hze01100
Organism: Helicoverpa zea (corn earworm) (Eukaryotes > Animals > Insects > Lepidoptera)
Derived from the reference map by orthology, which does not show that the pathway is active here.
Class: Pathway map

[Fatty acid biosynthesis, elongation (module M00083, complete in this genome)]
1. Acetyl-[acyl-carrier protein] + Malonyl-[acyl-carrier protein] <=> Acetoacetyl-[acp]. Acetyl-[acyl-carrier protein] + Malonyl-[acyl-carrier protein] <=> Acetoacetyl-[acp] + CO2 + Acyl-carrier protein (R04355, EC 2.3.1.179, 2.3.1.85). Catalysed by fatty acid synthase, animal type: FASN1 (124634824), 124636558, 124636625, 124636626, 124639396, 124639639, FASN3 (124639663), 124639713, 124639722, 124639769; 3-oxoacyl-[acyl-carrier-protein] synthase II: 124631558.
2. Acetoacetyl-[acp] <=> (3R)-3-Hydroxybutanoyl-[acyl-carrier protein]. (3R)-3-Hydroxybutanoyl-[acyl-carrier protein] + NADP+ <=> Acetoacetyl-[acp] + NADPH + H+ (R04533, EC 2.3.1.85). Catalysed by fatty acid synthase, animal type: FASN1, 124636558, 124636625, 124636626, 124639396, 124639639, FASN3, 124639713, 124639722, 124639769.
3. (3R)-3-Hydroxybutanoyl-[acyl-carrier protein] <=> But-2-enoyl-[acyl-carrier protein]. (3R)-3-Hydroxybutanoyl-[acyl-carrier protein] <=> But-2-enoyl-[acyl-carrier protein] + H2O (R04428, EC 2.3.1.85). Catalysed by fatty acid synthase, animal type: FASN1, 124636558, 124636625, 124636626, 124639396, 124639639, FASN3, 124639713, 124639722, 124639769.
4. But-2-enoyl-[acyl-carrier protein] <=> Butyryl-[acp]. Butyryl-[acp] + NADP+ <=> But-2-enoyl-[acyl-carrier protein] + NADPH + H+ (R04430, EC 2.3.1.85, 1.3.1.-). Catalysed by fatty acid synthase, animal type: FASN1, 124636558, 124636625, 124636626, 124639396, 124639639, FASN3, 124639713, 124639722, 124639769; mitochondrial enoyl-[acyl-carrier protein] reductase / trans-2-enoyl-CoA reductase: 124638778, 124639023.
5. Butyryl-[acp] + Malonyl-[acyl-carrier protein] <=> 3-Oxohexanoyl-[acp]. Butyryl-[acp] + Malonyl-[acyl-carrier protein] <=> 3-Oxohexanoyl-[acp] + CO2 + Acyl-carrier protein (R04952, EC 2.3.1.179, 2.3.1.85). Catalysed by fatty acid synthase, animal type: FASN1, 124636558, 124636625, 124636626, 124639396, 124639639, FASN3, 124639713, 124639722, 124639769; 3-oxoacyl-[acyl-carrier-protein] synthase II: 124631558.
6. 3-Oxohexanoyl-[acp] <=> (3R)-3-Hydroxyhexanoyl-[acyl-carrier protein]. (3R)-3-Hydroxyhexanoyl-[acyl-carrier protein] + NADP+ <=> 3-Oxohexanoyl-[acp] + NADPH + H+ (R04953, EC 2.3.1.85). Catalysed by fatty acid synthase, animal type: FASN1, 124636558, 124636625, 124636626, 124639396, 124639639, FASN3, 124639713, 124639722, 124639769.
7. (3R)-3-Hydroxyhexanoyl-[acyl-carrier protein] <=> trans-Hex-2-enoyl-[acp]. (3R)-3-Hydroxyhexanoyl-[acyl-carrier protein] <=> trans-Hex-2-enoyl-[acp] + H2O (R04954, EC 2.3.1.85). Catalysed by fatty acid synthase, animal type: FASN1, 124636558, 124636625, 124636626, 124639396, 124639639, FASN3, 124639713, 124639722, 124639769.
8. trans-Hex-2-enoyl-[acp] <=> Hexanoyl-[acp]. Hexanoyl-[acp] + NADP+ <=> trans-Hex-2-enoyl-[acp] + NADPH + H+ (R04956, EC 2.3.1.85, 1.3.1.-). Catalysed by fatty acid synthase, animal type: FASN1, 124636558, 124636625, 124636626, 124639396, 124639639, FASN3, 124639713, 124639722, 124639769; mitochondrial enoyl-[acyl-carrier protein] reductase / trans-2-enoyl-CoA reductase: 124638778, 124639023.
9. Hexanoyl-[acp] + Malonyl-[acyl-carrier protein] <=> 3-Oxooctanoyl-[acp]. Hexanoyl-[acp] + Malonyl-[acyl-carrier protein] <=> 3-Oxooctanoyl-[acp] + CO2 + Acyl-carrier protein (R04957, EC 2.3.1.179, 2.3.1.85). Catalysed by fatty acid synthase, animal type: FASN1, 124636558, 124636625, 124636626, 124639396, 124639639, FASN3, 124639713, 124639722, 124639769; 3-oxoacyl-[acyl-carrier-protein] synthase II: 124631558.
10. 3-Oxooctanoyl-[acp] <=> (3R)-3-Hydroxyoctanoyl-[acyl-carrier protein]. (3R)-3-Hydroxyoctanoyl-[acyl-carrier protein] + NADP+ <=> 3-Oxooctanoyl-[acp] + NADPH + H+ (R04536, EC 2.3.1.85). Catalysed by fatty acid synthase, animal type: FASN1, 124636558, 124636625, 124636626, 124639396, 124639639, FASN3, 124639713, 124639722, 124639769.
11. (3R)-3-Hydroxyoctanoyl-[acyl-carrier protein] <=> trans-Oct-2-enoyl-[acp]. (3R)-3-Hydroxyoctanoyl-[acyl-carrier protein] <=> trans-Oct-2-enoyl-[acp] + H2O (R04537, EC 2.3.1.85). Catalysed by fatty acid synthase, animal type: FASN1, 124636558, 124636625, 124636626, 124639396, 124639639, FASN3, 124639713, 124639722, 124639769.
12. trans-Oct-2-enoyl-[acp] <=> Octanoyl-[acp]. Octanoyl-[acp] + NADP+ <=> trans-Oct-2-enoyl-[acp] + NADPH + H+ (R04959, EC 2.3.1.85, 1.3.1.-). Catalysed by fatty acid synthase, animal type: FASN1, 124636558, 124636625, 124636626, 124639396, 124639639, FASN3, 124639713, 124639722, 124639769; mitochondrial enoyl-[acyl-carrier protein] reductase / trans-2-enoyl-CoA reductase: 124638778, 124639023.
13. Octanoyl-[acp] + Malonyl-[acyl-carrier protein] <=> 3-Oxodecanoyl-[acp]. Octanoyl-[acp] + Malonyl-[acyl-carrier protein] <=> 3-Oxodecanoyl-[acp] + CO2 + Acyl-carrier protein (R04960, EC 2.3.1.179, 2.3.1.85). Catalysed by fatty acid synthase, animal type: FASN1, 124636558, 124636625, 124636626, 124639396, 124639639, FASN3, 124639713, 124639722, 124639769; 3-oxoacyl-[acyl-carrier-protein] synthase II: 124631558.
14. 3-Oxodecanoyl-[acp] <=> (3R)-3-Hydroxydecanoyl-[acyl-carrier protein]. (3R)-3-Hydroxydecanoyl-[acyl-carrier protein] + NADP+ <=> 3-Oxodecanoyl-[acp] + NADPH (R04534, EC 2.3.1.85). Catalysed by fatty acid synthase, animal type: FASN1, 124636558, 124636625, 124636626, 124639396, 124639639, FASN3, 124639713, 124639722, 124639769.
15. (3R)-3-Hydroxydecanoyl-[acyl-carrier protein] <=> trans-Dec-2-enoyl-[acp]. (3R)-3-Hydroxydecanoyl-[acyl-carrier protein] <=> trans-Dec-2-enoyl-[acp] + H2O (R04535, EC 2.3.1.85). Catalysed by fatty acid synthase, animal type: FASN1, 124636558, 124636625, 124636626, 124639396, 124639639, FASN3, 124639713, 124639722, 124639769.
16. trans-Dec-2-enoyl-[acp] <=> Decanoyl-[acp]. Decanoyl-[acp] + NADP+ <=> trans-Dec-2-enoyl-[acp] + NADPH + H+ (R04962, EC 2.3.1.85, 1.3.1.-). Catalysed by fatty acid synthase, animal type: FASN1, 124636558, 124636625, 124636626, 124639396, 124639639, FASN3, 124639713, 124639722, 124639769; mitochondrial enoyl-[acyl-carrier protein] reductase / trans-2-enoyl-CoA reductase: 124638778, 124639023.
17. Decanoyl-[acp] + Malonyl-[acyl-carrier protein] <=> 3-Oxododecanoyl-[acp]. Decanoyl-[acp] + Malonyl-[acyl-carrier protein] <=> 3-Oxododecanoyl-[acp] + CO2 + Acyl-carrier protein (R04963, EC 2.3.1.179, 2.3.1.85). Catalysed by fatty acid synthase, animal type: FASN1, 124636558, 124636625, 124636626, 124639396, 124639639, FASN3, 124639713, 124639722, 124639769; 3-oxoacyl-[acyl-carrier-protein] synthase II: 124631558.
18. 3-Oxododecanoyl-[acp] <=> (3R)-3-Hydroxydodecanoyl-[acyl-carrier protein]. (3R)-3-Hydroxydodecanoyl-[acyl-carrier protein] + NADP+ <=> 3-Oxododecanoyl-[acp] + NADPH + H+ (R04964, EC 2.3.1.85). Catalysed by fatty acid synthase, animal type: FASN1, 124636558, 124636625, 124636626, 124639396, 124639639, FASN3, 124639713, 124639722, 124639769.
19. (3R)-3-Hydroxydodecanoyl-[acyl-carrier protein] <=> trans-Dodec-2-enoyl-[acp]. (3R)-3-Hydroxydodecanoyl-[acyl-carrier protein] <=> trans-Dodec-2-enoyl-[acp] + H2O (R04965, EC 2.3.1.85). Catalysed by fatty acid synthase, animal type: FASN1, 124636558, 124636625, 124636626, 124639396, 124639639, FASN3, 124639713, 124639722, 124639769.
20. trans-Dodec-2-enoyl-[acp] <=> Dodecanoyl-[acyl-carrier protein]. Dodecanoyl-[acyl-carrier protein] + NADP+ <=> trans-Dodec-2-enoyl-[acp] + NADPH + H+ (R04725, EC 2.3.1.85, 1.3.1.-). Catalysed by fatty acid synthase, animal type: FASN1, 124636558, 124636625, 124636626, 124639396, 124639639, FASN3, 124639713, 124639722, 124639769; mitochondrial enoyl-[acyl-carrier protein] reductase / trans-2-enoyl-CoA reductase: 124638778, 124639023.
21. Dodecanoyl-[acyl-carrier protein] + Malonyl-[acyl-carrier protein] <=> 3-Oxotetradecanoyl-[acp]. Dodecanoyl-[acyl-carrier protein] + Malonyl-[acyl-carrier protein] <=> 3-Oxotetradecanoyl-[acp] + CO2 + Acyl-carrier protein (R04726, EC 2.3.1.179, 2.3.1.85). Catalysed by fatty acid synthase, animal type: FASN1, 124636558, 124636625, 124636626, 124639396, 124639639, FASN3, 124639713, 124639722, 124639769; 3-oxoacyl-[acyl-carrier-protein] synthase II: 124631558.
22. 3-Oxotetradecanoyl-[acp] <=> (3R)-3-Hydroxytetradecanoyl-[acyl-carrier protein]. (3R)-3-Hydroxytetradecanoyl-[acyl-carrier protein] + NADP+ <=> 3-Oxotetradecanoyl-[acp] + NADPH + H+ (R04566, EC 2.3.1.85). Catalysed by fatty acid synthase, animal type: FASN1, 124636558, 124636625, 124636626, 124639396, 124639639, FASN3, 124639713, 124639722, 124639769.
23. (3R)-3-Hydroxytetradecanoyl-[acyl-carrier protein] <=> trans-Tetradec-2-enoyl-[acp]. (3R)-3-Hydroxytetradecanoyl-[acyl-carrier protein] <=> trans-Tetradec-2-enoyl-[acp] + H2O (R04568, EC 2.3.1.85). Catalysed by fatty acid synthase, animal type: FASN1, 124636558, 124636625, 124636626, 124639396, 124639639, FASN3, 124639713, 124639722, 124639769.
24. trans-Tetradec-2-enoyl-[acp] <=> Tetradecanoyl-[acp]. Tetradecanoyl-[acp] + NADP+ <=> trans-Tetradec-2-enoyl-[acp] + NADPH + H+ (R04967, EC 2.3.1.85, 1.3.1.-). Catalysed by fatty acid synthase, animal type: FASN1, 124636558, 124636625, 124636626, 124639396, 124639639, FASN3, 124639713, 124639722, 124639769; mitochondrial enoyl-[acyl-carrier protein] reductase / trans-2-enoyl-CoA reductase: 124638778, 124639023.
25. Tetradecanoyl-[acp] + Malonyl-[acyl-carrier protein] <=> 3-Oxohexadecanoyl-[acp]. Tetradecanoyl-[acp] + Malonyl-[acyl-carrier protein] <=> 3-Oxohexadecanoyl-[acp] + CO2 + Acyl-carrier protein (R04968, EC 2.3.1.179, 2.3.1.85). Catalysed by fatty acid synthase, animal type: FASN1, 124636558, 124636625, 124636626, 124639396, 124639639, FASN3, 124639713, 124639722, 124639769; 3-oxoacyl-[acyl-carrier-protein] synthase II: 124631558.
26. 3-Oxohexadecanoyl-[acp] <=> (3R)-3-Hydroxypalmitoyl-[acyl-carrier protein]. (3R)-3-Hydroxypalmitoyl-[acyl-carrier protein] + NADP+ <=> 3-Oxohexadecanoyl-[acp] + NADPH + H+ (R04543, EC 2.3.1.85). Catalysed by fatty acid synthase, animal type: FASN1, 124636558, 124636625, 124636626, 124639396, 124639639, FASN3, 124639713, 124639722, 124639769.
27. (3R)-3-Hydroxypalmitoyl-[acyl-carrier protein] <=> trans-Hexadec-2-enoyl-[acp]. (3R)-3-Hydroxypalmitoyl-[acyl-carrier protein] <=> trans-Hexadec-2-enoyl-[acp] + H2O (R04544, EC 2.3.1.85). Catalysed by fatty acid synthase, animal type: FASN1, 124636558, 124636625, 124636626, 124639396, 124639639, FASN3, 124639713, 124639722, 124639769.
28. trans-Hexadec-2-enoyl-[acp] <=> Hexadecanoyl-[acp]. Hexadecanoyl-[acp] + NADP+ <=> trans-Hexadec-2-enoyl-[acp] + NADPH + H+ (R04970, EC 2.3.1.85, 1.3.1.-). Catalysed by fatty acid synthase, animal type: FASN1, 124636558, 124636625, 124636626, 124639396, 124639639, FASN3, 124639713, 124639722, 124639769; mitochondrial enoyl-[acyl-carrier protein] reductase / trans-2-enoyl-CoA reductase: 124638778, 124639023.

[beta-Oxidation (module M00087, complete in this genome)]
1. Palmitoyl-CoA <=> trans-Hexadec-2-enoyl-CoA. Palmitoyl-CoA + FAD <=> trans-Hexadec-2-enoyl-CoA + FADH2 (R01279, EC 1.3.3.6, 1.3.8.7, 1.3.8.9). Catalysed by acyl-CoA oxidase: 124629499, 124629560, 124629673, 124630409, 124630890, Acox3 (124631012), 124631427; acyl-CoA dehydrogenase: Mcad (124645017); very long chain acyl-CoA dehydrogenase: Acadvl (124630404).
2. trans-Hexadec-2-enoyl-CoA <=> (S)-3-Hydroxyhexadecanoyl-CoA. (S)-3-Hydroxyhexadecanoyl-CoA <=> trans-Hexadec-2-enoyl-CoA + H2O (R04738, EC 4.2.1.17). Catalysed by enoyl-CoA hydratase: Echs1 (124632893); enoyl-CoA hydratase / long-chain 3-hydroxyacyl-CoA dehydrogenase: Mtpalpha (124645632).
3. (S)-3-Hydroxyhexadecanoyl-CoA <=> 3-Oxopalmitoyl-CoA. (S)-3-Hydroxyhexadecanoyl-CoA + NAD+ <=> 3-Oxopalmitoyl-CoA + NADH + H+ (R04737, EC 1.1.1.211, 1.1.1.35). Catalysed by 3-hydroxyacyl-CoA dehydrogenase: 3HCD (124638828), 124638829; enoyl-CoA hydratase / long-chain 3-hydroxyacyl-CoA dehydrogenase: Mtpalpha.
4. 3-Oxopalmitoyl-CoA <=> Tetradecanoyl-CoA + Acetyl-CoA. Tetradecanoyl-CoA + Acetyl-CoA <=> CoA + 3-Oxopalmitoyl-CoA (R03991, EC 2.3.1.16). Catalysed by acetyl-CoA acyltransferase 2: yip2 (124637957), 124638209, 124638371; acetyl-CoA acyltransferase: Mtpbeta (124641295).
5. Tetradecanoyl-CoA <=> trans-Tetradec-2-enoyl-CoA. Tetradecanoyl-CoA + FAD <=> trans-Tetradec-2-enoyl-CoA + FADH2 (R03990, EC 1.3.3.6, 1.3.8.7, 1.3.8.9). Catalysed by acyl-CoA oxidase: 124629499, 124629560, 124629673, 124630409, 124630890, Acox3, 124631427; acyl-CoA dehydrogenase: Mcad; very long chain acyl-CoA dehydrogenase: Acadvl.
6. trans-Tetradec-2-enoyl-CoA <=> (S)-3-Hydroxytetradecanoyl-CoA. (S)-3-Hydroxytetradecanoyl-CoA <=> trans-Tetradec-2-enoyl-CoA + H2O (R04740, EC 4.2.1.17). Catalysed by enoyl-CoA hydratase: Echs1; enoyl-CoA hydratase / long-chain 3-hydroxyacyl-CoA dehydrogenase: Mtpalpha.
7. (S)-3-Hydroxytetradecanoyl-CoA <=> 3-Oxotetradecanoyl-CoA. (S)-3-Hydroxytetradecanoyl-CoA + NAD+ <=> 3-Oxotetradecanoyl-CoA + NADH (R04739, EC 1.1.1.211, 1.1.1.35). Catalysed by 3-hydroxyacyl-CoA dehydrogenase: 3HCD, 124638829; enoyl-CoA hydratase / long-chain 3-hydroxyacyl-CoA dehydrogenase: Mtpalpha.
8. 3-Oxotetradecanoyl-CoA <=> Lauroyl-CoA + Acetyl-CoA. Lauroyl-CoA + Acetyl-CoA <=> CoA + 3-Oxotetradecanoyl-CoA (R03858, EC 2.3.1.16). Catalysed by acetyl-CoA acyltransferase 2: yip2, 124638209, 124638371; acetyl-CoA acyltransferase: Mtpbeta.
9. Lauroyl-CoA <=> 2-trans-Dodecenoyl-CoA. Lauroyl-CoA + FAD <=> 2-trans-Dodecenoyl-CoA + FADH2 (R03857, EC 1.3.3.6, 1.3.8.7). Catalysed by acyl-CoA oxidase: 124629499, 124629560, 124629673, 124630409, 124630890, Acox3, 124631427; acyl-CoA dehydrogenase: Mcad.
10. 2-trans-Dodecenoyl-CoA <=> (S)-3-Hydroxydodecanoyl-CoA. (S)-3-Hydroxydodecanoyl-CoA <=> 2-trans-Dodecenoyl-CoA + H2O (R04170, EC 4.2.1.17). Catalysed by enoyl-CoA hydratase: Echs1; enoyl-CoA hydratase / long-chain 3-hydroxyacyl-CoA dehydrogenase: Mtpalpha.
11. (S)-3-Hydroxydodecanoyl-CoA <=> 3-Oxododecanoyl-CoA. (S)-3-Hydroxydodecanoyl-CoA + NAD+ <=> 3-Oxododecanoyl-CoA + NADH + H+ (R04741, EC 1.1.1.211, 1.1.1.35). Catalysed by 3-hydroxyacyl-CoA dehydrogenase: 3HCD, 124638829; enoyl-CoA hydratase / long-chain 3-hydroxyacyl-CoA dehydrogenase: Mtpalpha.
12. 3-Oxododecanoyl-CoA <=> Decanoyl-CoA + Acetyl-CoA. Decanoyl-CoA + Acetyl-CoA <=> CoA + 3-Oxododecanoyl-CoA (R04742, EC 2.3.1.16). Catalysed by acetyl-CoA acyltransferase 2: yip2, 124638209, 124638371; acetyl-CoA acyltransferase: Mtpbeta.
13. Decanoyl-CoA <=> trans-Dec-2-enoyl-CoA. Decanoyl-CoA + FAD <=> trans-Dec-2-enoyl-CoA + FADH2 (R04754, EC 1.3.3.6, 1.3.8.7). Catalysed by acyl-CoA oxidase: 124629499, 124629560, 124629673, 124630409, 124630890, Acox3, 124631427; acyl-CoA dehydrogenase: Mcad.
14. trans-Dec-2-enoyl-CoA <=> (S)-Hydroxydecanoyl-CoA. (S)-Hydroxydecanoyl-CoA <=> trans-Dec-2-enoyl-CoA + H2O (R04744, EC 4.2.1.17). Catalysed by enoyl-CoA hydratase: Echs1; enoyl-CoA hydratase / long-chain 3-hydroxyacyl-CoA dehydrogenase: Mtpalpha.
15. (S)-Hydroxydecanoyl-CoA <=> 3-Oxodecanoyl-CoA. (S)-Hydroxydecanoyl-CoA + NAD+ <=> 3-Oxodecanoyl-CoA + NADH + H+ (R04743, EC 1.1.1.211, 1.1.1.35). Catalysed by 3-hydroxyacyl-CoA dehydrogenase: 3HCD, 124638829; enoyl-CoA hydratase / long-chain 3-hydroxyacyl-CoA dehydrogenase: Mtpalpha.
16. 3-Oxodecanoyl-CoA <=> Octanoyl-CoA + Acetyl-CoA. Octanoyl-CoA + Acetyl-CoA <=> CoA + 3-Oxodecanoyl-CoA (R03778, EC 2.3.1.16). Catalysed by acetyl-CoA acyltransferase 2: yip2, 124638209, 124638371; acetyl-CoA acyltransferase: Mtpbeta.
17. Octanoyl-CoA <=> trans-Oct-2-enoyl-CoA. Octanoyl-CoA + FAD <=> trans-Oct-2-enoyl-CoA + FADH2 (R03777, EC 1.3.3.6, 1.3.8.7). Catalysed by acyl-CoA oxidase: 124629499, 124629560, 124629673, 124630409, 124630890, Acox3, 124631427; acyl-CoA dehydrogenase: Mcad.
18. trans-Oct-2-enoyl-CoA <=> (S)-3-Hydroxyoctanoyl-CoA. (S)-3-Hydroxyoctanoyl-CoA <=> trans-Oct-2-enoyl-CoA + H2O (R04746, EC 4.2.1.17). Catalysed by enoyl-CoA hydratase: Echs1; enoyl-CoA hydratase / long-chain 3-hydroxyacyl-CoA dehydrogenase: Mtpalpha.
19. (S)-3-Hydroxyoctanoyl-CoA <=> 3-Oxooctanoyl-CoA. (S)-3-Hydroxyoctanoyl-CoA + NAD+ <=> 3-Oxooctanoyl-CoA + NADH + H+ (R04745, EC 1.1.1.211, 1.1.1.35). Catalysed by 3-hydroxyacyl-CoA dehydrogenase: 3HCD, 124638829; enoyl-CoA hydratase / long-chain 3-hydroxyacyl-CoA dehydrogenase: Mtpalpha.
20. 3-Oxooctanoyl-CoA <=> Hexanoyl-CoA + Acetyl-CoA. Hexanoyl-CoA + Acetyl-CoA <=> CoA + 3-Oxooctanoyl-CoA (R04747, EC 2.3.1.16). Catalysed by acetyl-CoA acyltransferase 2: yip2, 124638209, 124638371; acetyl-CoA acyltransferase: Mtpbeta.
21. Hexanoyl-CoA <=> trans-Hex-2-enoyl-CoA. Hexanoyl-CoA + FAD <=> trans-Hex-2-enoyl-CoA + FADH2 (R04751, EC 1.3.3.6, 1.3.8.1, 1.3.8.5, 1.3.8.7). Catalysed by acyl-CoA oxidase: 124629499, 124629560, 124629673, 124630409, 124630890, Acox3, 124631427; butyryl-CoA dehydrogenase: Arc42 (124639829); acyl-CoA dehydrogenase: Mcad; short-chain 2-methylacyl-CoA dehydrogenase: Acade (124633660).
22. trans-Hex-2-enoyl-CoA <=> (S)-Hydroxyhexanoyl-CoA. (S)-Hydroxyhexanoyl-CoA <=> trans-Hex-2-enoyl-CoA + H2O (R04749, EC 4.2.1.17). Catalysed by enoyl-CoA hydratase: Echs1; enoyl-CoA hydratase / long-chain 3-hydroxyacyl-CoA dehydrogenase: Mtpalpha.
23. (S)-Hydroxyhexanoyl-CoA <=> 3-Oxohexanoyl-CoA. (S)-Hydroxyhexanoyl-CoA + NAD+ <=> 3-Oxohexanoyl-CoA + NADH + H+ (R04748, EC 1.1.1.211, 1.1.1.35). Catalysed by 3-hydroxyacyl-CoA dehydrogenase: 3HCD, 124638829; enoyl-CoA hydratase / long-chain 3-hydroxyacyl-CoA dehydrogenase: Mtpalpha.
24. 3-Oxohexanoyl-CoA <=> Butanoyl-CoA + Acetyl-CoA. Acetyl-CoA + Butanoyl-CoA <=> CoA + 3-Oxohexanoyl-CoA (R01177, EC 2.3.1.16, 2.3.1.9). Catalysed by acetyl-CoA C-acetyltransferase: Acat1 (124633830); acetyl-CoA acyltransferase 2: yip2, 124638209, 124638371; acetyl-CoA acyltransferase: Mtpbeta.
25. Butanoyl-CoA <=> Crotonoyl-CoA. Butanoyl-CoA + FAD <=> FADH2 + Crotonoyl-CoA (R01175, EC 1.3.3.6, 1.3.8.1, 1.3.8.7). Catalysed by acyl-CoA oxidase: 124629499, 124629560, 124629673, 124630409, 124630890, Acox3, 124631427; butyryl-CoA dehydrogenase: Arc42; acyl-CoA dehydrogenase: Mcad; short-chain 2-methylacyl-CoA dehydrogenase: Acade.
26. Crotonoyl-CoA <=> (S)-3-Hydroxybutanoyl-CoA. (S)-3-Hydroxybutanoyl-CoA <=> Crotonoyl-CoA + H2O (R03026, EC 4.2.1.17). Catalysed by enoyl-CoA hydratase: Echs1; enoyl-CoA hydratase / long-chain 3-hydroxyacyl-CoA dehydrogenase: Mtpalpha.
27. (S)-3-Hydroxybutanoyl-CoA <=> Acetoacetyl-CoA. (S)-3-Hydroxybutanoyl-CoA + NAD+ <=> Acetoacetyl-CoA + NADH + H+ (R01975, EC 1.1.1.35). Catalysed by 3-hydroxyacyl-CoA dehydrogenase: 3HCD, 124638829.
28. Acetoacetyl-CoA <=> Acetyl-CoA. 2 Acetyl-CoA <=> CoA + Acetoacetyl-CoA (R00238, EC 2.3.1.16, 2.3.1.9). Catalysed by acetyl-CoA C-acetyltransferase: Acat1; acetyl-CoA acyltransferase 2: yip2, 124638209, 124638371; acetyl-CoA acyltransferase: Mtpbeta.

[Fatty acid elongation in mitochondria (module M00085, complete in this genome)]
1. Acyl-CoA + Acetyl-CoA => 3-Oxoacyl-CoA. Acyl-CoA + Acetyl-CoA <=> CoA + 3-Oxoacyl-CoA (R00391, EC 2.3.1.16). Catalysed by acetyl-CoA acyltransferase 2: yip2, 124638209, 124638371; acetyl-CoA acyltransferase: Mtpbeta.
2. 3-Oxoacyl-CoA => (3S)-3-Hydroxyacyl-CoA. (3S)-3-Hydroxyacyl-CoA + NAD+ <=> 3-Oxoacyl-CoA + NADH + H+ (R01778, EC 1.1.1.211, 1.1.1.35). Catalysed by 3-hydroxyacyl-CoA dehydrogenase: 3HCD, 124638829; enoyl-CoA hydratase / long-chain 3-hydroxyacyl-CoA dehydrogenase: Mtpalpha.
3. (3S)-3-Hydroxyacyl-CoA => trans-2,3-Dehydroacyl-CoA. (3S)-3-Hydroxyacyl-CoA <=> trans-2,3-Dehydroacyl-CoA + H2O (R02685, EC 4.2.1.17). Catalysed by enoyl-CoA hydratase: Echs1; enoyl-CoA hydratase / long-chain 3-hydroxyacyl-CoA dehydrogenase: Mtpalpha.
4. trans-2,3-Dehydroacyl-CoA => Acyl-CoA. Acyl-CoA + NADP+ <=> trans-2,3-Dehydroacyl-CoA + NADPH + H+ (R07162, EC 1.3.1.38). Catalysed by mitochondrial enoyl-[acyl-carrier protein] reductase / trans-2-enoyl-CoA reductase: 124638778, 124639023.
5. From the substrate of step 1: Butanoyl-CoA + Acetyl-CoA <=> 3-Oxohexanoyl-CoA. Reaction R01177 (Acat1, yip2, 124638209, 124638371, Mtpbeta), as in step 24 of module M00087.
6. 3-Oxohexanoyl-CoA <=> (S)-Hydroxyhexanoyl-CoA. Reaction R04748 (3HCD, 124638829, Mtpalpha), as in step 23 of module M00087.
7. (S)-Hydroxyhexanoyl-CoA <=> trans-Hex-2-enoyl-CoA. Reaction R04749 (Echs1, Mtpalpha), as in step 22 of module M00087.
8. trans-Hex-2-enoyl-CoA <=> Hexanoyl-CoA. trans-Hex-2-enoyl-CoA + NADPH + H+ <=> Hexanoyl-CoA + NADP+ (R06985, EC 1.3.1.38). Catalysed by mitochondrial enoyl-[acyl-carrier protein] reductase / trans-2-enoyl-CoA reductase: 124638778, 124639023.
9. Hexanoyl-CoA + Acetyl-CoA <=> 3-Oxooctanoyl-CoA. Reaction R04747 (yip2, 124638209, 124638371, Mtpbeta), as in step 20 of module M00087.
10. 3-Oxooctanoyl-CoA <=> (S)-3-Hydroxyoctanoyl-CoA. Reaction R04745 (3HCD, 124638829, Mtpalpha), as in step 19 of module M00087.
11. (S)-3-Hydroxyoctanoyl-CoA <=> trans-Oct-2-enoyl-CoA. Reaction R04746 (Echs1, Mtpalpha), as in step 18 of module M00087.
12. trans-Oct-2-enoyl-CoA <=> Octanoyl-CoA. Octanoyl-CoA + NADP+ <=> trans-Oct-2-enoyl-CoA + NADPH + H+ (R03776, EC 1.3.1.38). Catalysed by mitochondrial enoyl-[acyl-carrier protein] reductase / trans-2-enoyl-CoA reductase: 124638778, 124639023.
13. Octanoyl-CoA + Acetyl-CoA <=> 3-Oxodecanoyl-CoA. Reaction R03778 (yip2, 124638209, 124638371, Mtpbeta), as in step 16 of module M00087.
14. 3-Oxodecanoyl-CoA <=> (S)-Hydroxydecanoyl-CoA. Reaction R04743 (3HCD, 124638829, Mtpalpha), as in step 15 of module M00087.
15. (S)-Hydroxydecanoyl-CoA <=> trans-Dec-2-enoyl-CoA. Reaction R04744 (Echs1, Mtpalpha), as in step 14 of module M00087.
16. trans-Dec-2-enoyl-CoA <=> Decanoyl-CoA. Decanoyl-CoA + NADP+ <=> trans-Dec-2-enoyl-CoA + NADPH + H+ (R04753, EC 1.3.1.38). Catalysed by mitochondrial enoyl-[acyl-carrier protein] reductase / trans-2-enoyl-CoA reductase: 124638778, 124639023.
17. Decanoyl-CoA + Acetyl-CoA <=> 3-Oxododecanoyl-CoA. Reaction R04742 (yip2, 124638209, 124638371, Mtpbeta), as in step 12 of module M00087.
18. 3-Oxododecanoyl-CoA <=> (S)-3-Hydroxydodecanoyl-CoA. Reaction R04741 (3HCD, 124638829, Mtpalpha), as in step 11 of module M00087.
19. (S)-3-Hydroxydodecanoyl-CoA <=> 2-trans-Dodecenoyl-CoA. Reaction R04170 (Echs1, Mtpalpha), as in step 10 of module M00087.
20. 2-trans-Dodecenoyl-CoA <=> Lauroyl-CoA. Lauroyl-CoA + NADP+ <=> 2-trans-Dodecenoyl-CoA + NADPH + H+ (R03856, EC 1.3.1.38). Catalysed by mitochondrial enoyl-[acyl-carrier protein] reductase / trans-2-enoyl-CoA reductase: 124638778, 124639023.
21. Lauroyl-CoA + Acetyl-CoA <=> 3-Oxotetradecanoyl-CoA. Reaction R03858 (yip2, 124638209, 124638371, Mtpbeta), as in step 8 of module M00087.
22. 3-Oxotetradecanoyl-CoA <=> (S)-3-Hydroxytetradecanoyl-CoA. Reaction R04739 (3HCD, 124638829, Mtpalpha), as in step 7 of module M00087.
23. (S)-3-Hydroxytetradecanoyl-CoA <=> trans-Tetradec-2-enoyl-CoA. Reaction R04740 (Echs1, Mtpalpha), as in step 6 of module M00087.
24. trans-Tetradec-2-enoyl-CoA <=> Tetradecanoyl-CoA. Tetradecanoyl-CoA + NADP+ <=> trans-Tetradec-2-enoyl-CoA + NADPH + H+ (R03989, EC 1.3.1.38). Catalysed by mitochondrial enoyl-[acyl-carrier protein] reductase / trans-2-enoyl-CoA reductase: 124638778, 124639023.
25. Tetradecanoyl-CoA + Acetyl-CoA <=> 3-Oxopalmitoyl-CoA. Reaction R03991 (yip2, 124638209, 124638371, Mtpbeta), as in step 4 of module M00087.
26. 3-Oxopalmitoyl-CoA <=> (S)-3-Hydroxyhexadecanoyl-CoA. Reaction R04737 (3HCD, 124638829, Mtpalpha), as in step 3 of module M00087.
27. (S)-3-Hydroxyhexadecanoyl-CoA <=> trans-Hexadec-2-enoyl-CoA. Reaction R04738 (Echs1, Mtpalpha), as in step 2 of module M00087.
28. trans-Hexadec-2-enoyl-CoA <=> Palmitoyl-CoA. Palmitoyl-CoA + NADP+ <=> trans-Hexadec-2-enoyl-CoA + NADPH + H+ (R01278, EC 1.3.1.38). Catalysed by mitochondrial enoyl-[acyl-carrier protein] reductase / trans-2-enoyl-CoA reductase: 124638778, 124639023.

[Citrate cycle (TCA cycle, Krebs cycle) (module M00009, complete in this genome)]
1. Acetyl-CoA + Oxaloacetate <=> Citrate. Citrate + CoA <=> Acetyl-CoA + H2O + Oxaloacetate (R00351, EC 2.3.3.1). Catalysed by citrate synthase: kdn (124644893).
2. Citrate <=> Isocitrate. Citrate <=> cis-Aconitate + H2O (R01325, EC 4.2.1.3). Catalysed by aconitate hydratase: mAcon1 (124633019), 124644467. Then: Isocitrate <=> cis-Aconitate + H2O (R01900, EC 4.2.1.3). Catalysed by aconitate hydratase: mAcon1, 124644467. Alternatively: Citrate <=> Isocitrate (R01324, EC 4.2.1.3). Catalysed by aconitate hydratase: mAcon1, 124644467.
3. Isocitrate <=> 2-Oxoglutarate. Isocitrate + NADP+ <=> Oxalosuccinate + NADPH + H+ (R01899, EC 1.1.1.42). Catalysed by isocitrate dehydrogenase: Idh (124631169), 124636746. Then: Oxalosuccinate <=> 2-Oxoglutarate + CO2 (R00268, EC 1.1.1.42). Catalysed by isocitrate dehydrogenase: Idh, 124636746. Alternatively: Isocitrate + NADP+ <=> 2-Oxoglutarate + CO2 + NADPH + H+ (R00267, EC 1.1.1.42). Catalysed by isocitrate dehydrogenase: Idh, 124636746. Alternatively: Isocitrate + NAD+ <=> 2-Oxoglutarate + CO2 + NADH + H+ (R00709, EC 1.1.1.41). Catalysed by isocitrate dehydrogenase (NAD+): Idh3a (124636829), Idh3b (124641931), Idh3g (124643701).
4. 2-Oxoglutarate + Enzyme N6-(lipoyl)lysine => [Dihydrolipoyllysine-residue succinyltransferase] S-succinyldihydrolipoyllysine. 2-Oxoglutarate + Thiamin diphosphate <=> 3-Carboxy-1-hydroxypropyl-ThPP + CO2 (R00621, EC 1.2.4.2). Catalysed by 2-oxoglutarate dehydrogenase E1 component: Nc73EF (124630848), 124631496. Then: 3-Carboxy-1-hydroxypropyl-ThPP + Enzyme N6-(lipoyl)lysine <=> [Dihydrolipoyllysine-residue succinyltransferase] S-succinyldihydrolipoyllysine + Thiamin diphosphate (R03316, EC 1.2.4.2). Catalysed by 2-oxoglutarate dehydrogenase E1 component: Nc73EF, 124631496. Alternatively: 2-Oxoglutarate + Enzyme N6-(lipoyl)lysine <=> [Dihydrolipoyllysine-residue succinyltransferase] S-succinyldihydrolipoyllysine + CO2 (R01700, EC 1.2.4.2). Catalysed by 2-oxoglutarate dehydrogenase E1 component: Nc73EF, 124631496.
5. [Dihydrolipoyllysine-residue succinyltransferase] S-succinyldihydrolipoyllysine => Succinyl-CoA + Enzyme N6-(dihydrolipoyl)lysine. Succinyl-CoA + Enzyme N6-(dihydrolipoyl)lysine <=> CoA + [Dihydrolipoyllysine-residue succinyltransferase] S-succinyldihydrolipoyllysine (R02570, EC 2.3.1.61). Catalysed by 2-oxoglutarate dehydrogenase E2 component (dihydrolipoamide succinyltransferase): 124640325, 124644083.
6. Enzyme N6-(dihydrolipoyl)lysine <=> Enzyme N6-(lipoyl)lysine. Enzyme N6-(dihydrolipoyl)lysine + NAD+ <=> Enzyme N6-(lipoyl)lysine + NADH + H+ (R07618, EC 1.8.1.4). Catalysed by dihydrolipoyl dehydrogenase: DLDH (124630215).
7. Succinyl-CoA <=> Succinate. GTP + Succinate + CoA <=> GDP + Orthophosphate + Succinyl-CoA (R00432, EC 6.2.1.4). Catalysed by succinyl-CoA synthetase alpha subunit: 124640882, 124644851; succinyl-CoA synthetase beta subunit: ScsbetaA (124636074), ScsbetaG (124642232). Alternatively: ITP + Succinate + CoA <=> IDP + Orthophosphate + Succinyl-CoA (R00727, EC 6.2.1.4). Catalysed by succinyl-CoA synthetase alpha subunit: 124640882, 124644851; succinyl-CoA synthetase beta subunit: ScsbetaA, ScsbetaG.
8. Succinate <=> Fumarate. Quinone + Succinate <=> Hydroquinone + Fumarate (R02164, EC 1.3.5.1). Catalysed by succinate dehydrogenase (ubiquinone) flavoprotein subunit: SdhA (124638679), 124645051; succinate dehydrogenase (ubiquinone) iron-sulfur subunit: 124635852, 124641843; succinate dehydrogenase (ubiquinone) cytochrome b560 subunit: 124633621, 124645472; succinate dehydrogenase (ubiquinone) membrane anchor subunit: SdhD (124640433).
9. Fumarate <=> (S)-Malate. (S)-Malate <=> Fumarate + H2O (R01082, EC 4.2.1.2). Catalysed by fumarate hydratase, class II: 124636296, 124636386.
10. (S)-Malate <=> Oxaloacetate. (S)-Malate + NAD+ <=> Oxaloacetate + NADH + H+ (R00342, EC 1.1.1.37). Catalysed by malate dehydrogenase: Mdh1 (124629815); malate dehydrogenase: 124632754, 124637782, 124638796, Mdh2 (124639533).

[Pentose phosphate pathway (Pentose phosphate cycle) (module M00004, complete in this genome)]
1. beta-D-Glucose 6-phosphate <=> D-Glucono-1,5-lactone 6-phosphate. beta-D-Glucose 6-phosphate + NADP+ <=> D-Glucono-1,5-lactone 6-phosphate + NADPH + H+ (R02736, EC 1.1.1.363, 1.1.1.49). Catalysed by glucose-6-phosphate 1-dehydrogenase: Zw (124645659). Alternatively: beta-D-Glucose 6-phosphate + NAD+ <=> D-Glucono-1,5-lactone 6-phosphate + NADH + H+ (R10907, EC 1.1.1.363). Catalysed by glucose-6-phosphate 1-dehydrogenase: Zw.
